Cardiolipin Biosynthesis CL(15:0/15:1(9Z)/18:0/22:0) (SMP0010835, PW011693)

Organism: Saccharomyces cerevisiae
Category: Metabolite Pathway / Metabolic

Description
The biosynthesis of cardiolipin (CL) begins in the endoplasmic reticulum. Glycerone phosphate interacts with an NADPH resulting in the release of NADP and glycerol 3-phosphate. Glycerol 3-phosphate reacts with glycerol-3-phosphate O-acyltransferase resulting in the release of 1-acyl-sn-glycerol 3-phosphate (lysophosphatidic acid or LysoPA). The resulting compound reacts with an acyl-CoA via lysophosphatidate acyltransferase, resulting in the release of a phosphatidic acid (PA or 1,2-diacyl-sn-glycerol 3-phosphate). Phosphatidic acid is transported to the mitochondrial outer membrane. Once in, it gets transported into the mitochondrial inner membrane. The phosphatidic acid reacts with cytidine triphosphate through a phosphatidate cytidyltransferase resulting in the release of a CDP-diacylglycerol (CDP-DG). The resulting compound reacts with a glycerol 3-phosphate through a CDP-diacylglycerol-glycerol-3-phosphate 3-phosphatidyltransferase resulting in the release of cytidine monophosphate and phosphatidylglycerophosphate (PGP). PGP reacts with phosphatidylglycerophosphatase GEP4 resulting in the release of phosphatidylglycerol (PG). PG reacts with a CDP-DG through a cardiolipin synthase resulting in the release of CL and cytidine monophosphate. Cardiolipin remodelling begins with the removal of an acyl chain to form 1-monolysocardiolipin (1-MLCL) via the lipase Cld1p. This is followed by the enzyme Taz1p transferring an acyl chain from a phospholipid (e.g. phosphatidylcholine) to reform cardiolipin.

Proteins
Glycerol-3-phosphate O-acyltransferase 2 (GPT2, P36148); Glycerol-3-phosphate O-acyltransferase 1 (SCT1, P32784); acyl-CoA:lyso-phospholipid acyltransferase (ALE1, Q08548); Probable 1-acyl-sn-glycerol-3-phosphate acyltransferase (SLC1, P33333); Lipase 4 (TGL4, P36165); Lysophosphatidic acid:oleoyl-CoA acyltransferase 1 (LOA1, Q06508); Lipase 5 (TGL5, Q12043); CDP-diacylglycerol--glycerol-3-phosphate 3-phosphatidyltransferase (PGS1, P25578); Phosphatidate cytidylyltransferase, mitochondrial (TAM41, P53230); Phosphatidylglycerophosphatase GEP4, mitochondrial (GEP4, P38812); Protein UPS1, mitochondrial (UPS1, Q05776); Mitochondrial distribution and morphology protein 34 (MDM34, P53083); Phosphatidate cytidylyltransferase (CDS1, P38221); Mitochondrial distribution and morphology protein 35 (MDM35, O60200); Maintenance of mitochondrial morphology protein 1 (MMM1, P41800); Mitochondrial distribution and morphology protein 10 (MDM10, P18409); Mitochondrial distribution and morphology protein 12 (MDM12, Q92328); Cardiolipin synthase (CMP-forming) (CRD1, Q07560); lipase Cldp1 (CENPK1137D_3078, N1P9W4); transacylase Taz1p (CENPK1137D_1833, N1NWI7)

Metabolites
(2E)-Hexadecenoyl-CoA; 1-MLCL(0:0/16:0/16:0/16:0); 1-palmitoylglycerol 3-phosphate; 2-MLCL(16:0/16:0/16:0/0:0); CDP-DG(15:0/15:1(9Z)); CDP-DG(18:0/22:0); CL(15:0/15:1(9Z)/18:0/22:0); Coenzyme A; Cytidine monophosphate; Cytidine triphosphate; Glycerol 3-phosphate; Glycerone phosphate; Hydrogen Ion; NADP; NADPH; PA(15:0/15:1(9Z)); PG(15:0/15:1(9Z)); PGP(15:0/15:1(9Z)); Palmityl-CoA; Phosphate; Pyrophosphate; Water

Steps
1. Hydrogen Ion + Glycerone phosphate + NADPH => NADP + Glycerol 3-phosphate
2. (2E)-Hexadecenoyl-CoA + Glycerol 3-phosphate => Coenzyme A + 1-palmitoylglycerol 3-phosphate; catalysed by Glycerol-3-phosphate O-acyltransferase (GPT2, SCT1)
3. Palmityl-CoA + 1-palmitoylglycerol 3-phosphate => Coenzyme A + PA(15:0/15:1(9Z)); catalysed by oleoyl-CoA: lysophosphatidate acyltransferase (LOA1, ALE1, TGL4, SLC1, TGL5)
4. Transport: PA(15:0/15:1(9Z)) [Mitochondrial Outer Membrane] => PA(15:0/15:1(9Z)) [Inner Membrane]; transporter: Ups1/Mdm35p heterodimer (UPS1, MDM35)
5. Transport: PA(15:0/15:1(9Z)) [Endoplasmic Reticulum] => PA(15:0/15:1(9Z)) [Mitochondrial Outer Membrane]; transporter: ERMES COMPLEX (MMM1, MDM12, MDM10, MDM34)
6. PA(15:0/15:1(9Z)) + Cytidine triphosphate + Hydrogen Ion => CDP-DG(15:0/15:1(9Z)) + Pyrophosphate; catalysed by Phosphatidate cytidylyltransferase (CDS1, TAM41); EC 2.7.7.41
7. CDP-DG(15:0/15:1(9Z)) + Glycerol 3-phosphate => PGP(15:0/15:1(9Z)) + Cytidine monophosphate + Hydrogen Ion; catalysed by CDP-diacylglycerol--glycerol-3-phosphate 3-phosphatidyltransferase (PGS1); EC 2.7.8.5
8. PGP(15:0/15:1(9Z)) + Water => PG(15:0/15:1(9Z)) + Phosphate; catalysed by Phosphatidylglycerophosphatase GEP4, mitochondrial (GEP4); EC 3.1.3.27
9. PG(15:0/15:1(9Z)) + CDP-DG(18:0/22:0) => Cytidine monophosphate + CL(15:0/15:1(9Z)/18:0/22:0) + Hydrogen Ion; catalysed by Cardiolipin synthase (CMP-forming) (CRD1); EC 2.7.8.41
10. CL(15:0/15:1(9Z)/18:0/22:0) => CL(15:0/15:1(9Z)/18:0/22:0) (the change is not specified)
11. CL(15:0/15:1(9Z)/18:0/22:0) => 1-MLCL(0:0/16:0/16:0/16:0); catalysed by lipase Cldp1 (CENPK1137D_3078)
12. 1-MLCL(0:0/16:0/16:0/16:0) => 2-MLCL(16:0/16:0/16:0/0:0)
13. 2-MLCL(16:0/16:0/16:0/0:0) => 2-MLCL(16:0/16:0/16:0/0:0) (the change is not specified)
14. 2-MLCL(16:0/16:0/16:0/0:0) => CL(15:0/15:1(9Z)/18:0/22:0); catalysed by transacylase Taz1p (CENPK1137D_1833)

References
PMID 8196651, PMID 7961476, PMID 15210723, PMID 7476212, PMID 8789261, PMID 9169874, PMID 11544256, PMID 8196765, PMID 24374639, PMID 7608137, PMID 1332308, PMID 8972579, PMID 8203164